Path2Models BMID000000141955: Phenylalanine, tyrosine and tryptophan biosynthesis
Organism: Helicobacter hepaticus (strain ATCC 51449 / 3B1)
29 reactions and 33 genes.
The model assigns no subsystems; reactions are grouped by the KEGG pathway of their KEGG reaction, so a group may be only a fragment of its pathway. Arrows are two-way because the pipeline did not curate directions.

1. L-serine hydro-lyase [adding 1-C-(indol-3-yl)glycerol 3-phosphate; L-tryptophan and glyceraldehyde-3-phosphate-forming], EC 4.2.1.20
   H2O + D-glyceraldehyde 3-phosphate + L-tryptophan zwitterion <-> L-serine + (1S,2R)-1-C-(indol-3-yl)glycerol 3-phosphate(2-)  (intracellular)
   Genes: HH1414 or HH1415 or MetaCyc_GHUA_1452_MONOMER or MetaCyc_GHUA_1453_MONOMER

2. (1S,2R)-1-C-(indol-3-yl)glycerol 3-phosphate D-glyceraldehyde-3-phosphate-lyase, EC 4.1.2.8, 4.2.1.20
   indole + D-glyceraldehyde 3-phosphate <-> (1S,2R)-1-C-(indol-3-yl)glycerol 3-phosphate(2-)  (intracellular)
   Genes: HH1414 or MetaCyc_GHUA_1452_MONOMER or MetaCyc_GHUA_1453_MONOMER

3. 1-(2-Carboxyphenylamino)-1-deoxy-D-ribulose-5-phosphate carboxy-lyase(cyclizing), EC 4.1.1.48
   H(+) + 1-(2-carboxylatophenylamino)-1-deoxy-D-ribulose 5-phosphate(3-) <-> CO(2) + H2O + (1S,2R)-1-C-(indol-3-yl)glycerol 3-phosphate(2-)  (intracellular)
   Genes: MetaCyc_GHUA_2_MONOMER

4. prephenate hydro-lyase (decarboxylating; phenylpyruvate-forming), EC 1.3.1.12, 4.2.1.51, 4.2.1.91
   H(+) + prephenate <-> CO(2) + H2O + keto-phenylpyruvate  (intracellular)
   Genes: HH1508 or MetaCyc_GHUA_1547_MONOMER

5. L-arogenate hydro-lyase (decarboxylating; L-phenylalanine-forming), EC 4.2.1.51, 4.2.1.91
   H(+) + L-arogenate(1-) <-> CO(2) + H2O + L-phenylalanine  (intracellular)
   Genes: HH1508

6. Prephenate:NAD+ oxidoreductase(decarboxylating), EC 1.3.1.12, 1.3.1.43, 1.3.1.52
   prephenate + NAD(+) <-> NADH(2-) + CO(2) + 3-(4-hydroxyphenyl)pyruvate  (intracellular)
   Genes: HH0993 or MetaCyc_GHUA_1028_MONOMER

7. L-tyrosine:2-oxoglutarate aminotransferase, EC 2.6.1.1, 2.6.1.5, 2.6.1.57, 2.6.1.9
   2-oxoglutarate + L-tyrosine zwitterion <-> 3-(4-hydroxyphenyl)pyruvate + L-glutamate  (intracellular)
   Genes: HH1671 or HH0612

8. Prephenate:NADP+ oxidoreductase(decarboxylating), EC 1.3.1.13, 1.3.1.43
   CO(2) + 3-(4-hydroxyphenyl)pyruvate + NADPH <-> NADP(+) + prephenate  (intracellular)
   Genes: HH0993

9. Shikimate:NADP+ 3-oxidoreductase, EC 1.1.1.25, 1.1.1.282
   H(+) + NADPH + 3-Dehydroshikimate <-> NADP(+) + shikimate  (intracellular)
   Genes: HH1247 or MetaCyc_GHUA_1283_MONOMER

10. ATP:shikimate 3-phosphotransferase, EC 2.7.1.71
   H(+) + 3-phosphoshikimate + ADP <-> ATP + shikimate  (intracellular)
   Genes: HH0628 or MetaCyc_GHUA_649_MONOMER

11. Shikimate:pyrroloquinoline-quinone 3-oxidoreductase, EC 1.1.5.8, 1.1.99.25
   3-Dehydroshikimate + pyrroloquinoline quinol(3-) <-> pyrroloquinoline quinone + shikimate  (intracellular)
   Genes: HH1247

12. shikimate:NAD+ 3-oxidoreductase, EC 1.1.1.-, 1.1.1.25, 1.1.1.282
   H(+) + NADH(2-) + 3-Dehydroshikimate <-> shikimate + NAD(+)  (intracellular)
   Genes: HH1247

13. L-phenylalanine:NAD+ oxidoreductase (deaminating), EC 1.4.1.20, 1.4.1.9
   H2O + NAD(+) + L-phenylalanine <-> H(+) + NADH(2-) + NH4(+) + keto-phenylpyruvate  (intracellular)
   Genes: HH0612 or HH1671

14. chorismate pyruvate-lyase (amino-accepting; anthranilate-forming), EC 4.1.3.27
   H(+) + anthranilate + H2O + pyruvate <-> NH4(+) + chorismate(2-)  (intracellular)
   Genes: HH0314 or HH0315

15. 5-O-(1-Carboxyvinyl)-3-phosphoshikimate phosphate-lyase (chorismate-forming), EC 4.2.3.5
   chorismate(2-) + phosphate <-> 5-O-(1-carboxylatovinyl)-3-phosphonatoshikimate  (intracellular)
   Genes: HH0700 or MetaCyc_GHUA_721_MONOMER

16. Phosphoenolpyruvate:3-phosphoshikimate 5-O-(1-carboxyvinyl)-transferase, EC 2.5.1.19
   3-phosphoshikimate + phosphoenolpyruvate <-> 5-O-(1-carboxylatovinyl)-3-phosphonatoshikimate + phosphate  (intracellular)
   Genes: HH0139 or MetaCyc_GHUA_142_MONOMER

17. Chorismate pyruvate-lyase (amino-accepting), EC 4.1.3.27
   H(+) + anthranilate + pyruvate + L-glutamate <-> chorismate(2-) + L-glutamine zwitterion  (intracellular)
   Genes: HH0314 or HH0315 or MetaCyc_GHUA_310_MONOMER or MetaCyc_GHUA_322_MONOMER

18. Chorismate pyruvatemutase, EC 5.4.99.5
   chorismate(2-) <-> prephenate  (intracellular)
   Genes: HH1508 or MetaCyc_GHUA_1547_MONOMER

19. L-Phenylalanine:oxygen oxidoreductase (deaminating), EC 1.4.3.2
   H2O + dioxygen + L-phenylalanine <-> NH4(+) + keto-phenylpyruvate + hydrogen peroxide  (intracellular)
   Genes: HH0612 or HH1671

20. L-Tyrosine:oxygen oxidoreductase (deaminating), EC 1.4.3.2
   H(+) + H2O + dioxygen + L-tyrosine zwitterion <-> H(+) + NH4(+) + 3-(4-hydroxyphenyl)pyruvate + hydrogen peroxide  (intracellular)
   Genes: HH0612 or HH1671

21. L-tyrosine:pyruvate aminotransferase, EC 2.6.1.58
   pyruvate + L-tyrosine zwitterion <-> 3-(4-hydroxyphenyl)pyruvate + L-alanine zwitterion  (intracellular)
   Genes: HH0612 or HH1671

22. L-phenylalanine:pyruvate aminotransferase, EC 2.6.1.58
   pyruvate + L-phenylalanine <-> keto-phenylpyruvate + L-alanine zwitterion  (intracellular)
   Genes: HH0612 or HH1671

23. L-Phenylalanine:2-oxoglutarate aminotransferase, EC 2.6.1.1, 2.6.1.24, 2.6.1.42, 2.6.1.5, 2.6.1.57, 2.6.1.58, 2.6.1.60, 2.6.1.7, 2.6.1.9
   2-oxoglutarate + L-phenylalanine <-> keto-phenylpyruvate + L-glutamate  (intracellular)
   Genes: HH0612 or HH1671 or MetaCyc_GHUA_1711_MONOMER or MetaCyc_GHUA_1789_MONOMER

24. L-serine hydro-lyase (adding indole; L-tryptophan-forming), EC 4.2.1.122, 4.2.1.20
   H2O + L-tryptophan zwitterion <-> indole + L-serine  (intracellular)
   Genes: HH1415 or HH1414 or MetaCyc_GHUA_1452_MONOMER or MetaCyc_GHUA_1453_MONOMER

25. Phosphoenolpyruvate:D-erythrose-4-phosphate C-(1-carboxyvinyl)transferase (phosphate hydrolysing, 2-carboxy-2-oxoethyl-forming), EC 2.5.1.54, 4.1.2.15
   H2O + D-erythrose 4-phosphate(2-) + phosphoenolpyruvate <-> 7-phospho-2-dehydro-3-deoxy-D-arabino-heptonate + phosphate  (intracellular)
   Genes: HH1557 or MetaCyc_GHUA_1596_MONOMER

26. 2-Dehydro-3-deoxy-D-arabino-heptonate 7-phosphate phosphate-lyase (cyclyzing), EC 4.2.3.4, 4.6.1.3
   (-)-3-dehydroquinate + phosphate <-> 7-phospho-2-dehydro-3-deoxy-D-arabino-heptonate  (intracellular)
   Genes: HH0882 or MetaCyc_GHUA_905_MONOMER

27. N-(5-Phospho-D-ribosyl)anthranilate:pyrophosphate phosphoribosyl-transferase, EC 2.4.2.18
   anthranilate + 5-phosphoribosyl diphosphate <-> diphosphate(3-) + N-(5-phosphonato-beta-D-ribosyl)anthranilate  (intracellular)
   Genes: HH0314 or MetaCyc_GHUA_321_MONOMER

28. N-(5-Phospho-beta-D-ribosyl)anthranilate ketol-isomerase, EC 5.3.1.24
   N-(5-phosphonato-beta-D-ribosyl)anthranilate <-> 1-(2-carboxylatophenylamino)-1-deoxy-D-ribulose 5-phosphate(3-)  (intracellular)
   Genes: HH0002 or MetaCyc_GHUA_2_MONOMER

29. 3-Dehydroquinate hydro-lyase, EC 4.2.1.10
   H2O + 3-Dehydroshikimate <-> (-)-3-dehydroquinate  (intracellular)
   Genes: HH0945 or MetaCyc_GHUA_974_MONOMER